MetaCyc:methylglyoxal degradation III in an organism or community that the file does not name
Subsystem of Model Exported from COBRA Toolbox (emilpaulitz/PCM), a genome-scale metabolic model of an organism or community that the file does not name. It holds 4 reactions and 4 genes.

reaction | equation | compartment | EC | gene rule | PMID
R02528_EXP_1: aldose reductase (methylglyoxal) | NADPH + H+, proton + Methylglyoxal -> NADP+ + Hydroxyacetone | chloroplast | - | ATAre_1_1G37640 | -
R02528_EXP_2: aldose reductase (methylglyoxal) | NADPH + H+, proton + Methylglyoxal -> NADP+ + Hydroxyacetone | chloroplast | - | ATAre_1_3G53410 | -
R02528_EXP_3: aldose reductase (methylglyoxal) | NADPH + H+, proton + Methylglyoxal -> NADP+ + Hydroxyacetone | chloroplast | - | ATAre_1_4G26820 | -
R02528_EXP_4: aldose reductase (methylglyoxal) | NADPH + H+, proton + Methylglyoxal -> NADP+ + Hydroxyacetone | chloroplast | - | ATAre_1_5G13670 | -

Genes: ATAre_1_1G37640, ATAre_1_3G53410, ATAre_1_4G26820, ATAre_1_5G13670